One subsystem of KBase model GCF_000195995.1, a genome-scale metabolic model of Salmonella enterica subsp. enterica serovar Typhi str. CT18: 16 reactions and 15 genes.
The model file names no subsystems; reactions are grouped by the subsystem or pathway that their identifiers have in BiGG, VMH, KEGG or MetaCyc, so a group may be only a fragment of its pathway.

1. ATP:D-ribulose 5-phosphotransferase, EC 2.7.1.16, 2.7.1.47
   ATP + D-Ribulose ⇌ ADP + H+ + D-Ribulose5-phosphate  (cytosol)
   Genes: STY0120

2. L-Arabinose aldose-ketose-isomerase, EC 5.3.1.4
   L-Arabinose ⇌ L-Ribulose  (cytosol)
   Genes: STY0119

3. ATP:L-ribulose 5-phosphotransferase, EC 2.7.1.16
   ATP + L-Ribulose ⇌ ADP + H+ + L-ribulose-5-phosphate  (cytosol)
   Genes: STY0120

4. L-ribulose-5-phosphate 4-epimerase, EC 5.1.3.4
   L-ribulose-5-phosphate ⇌ D-Xylulose5-phosphate  (cytosol)
   Genes: STY0118

5. ATP:D-xylulose 5-phosphotransferase, EC 2.7.1.17
   ATP + D-Lyxulose ⇌ ADP + H+ + D-Xylulose5-phosphate  (cytosol)
   Genes: STY4138

6. L-ribulose-5-phosphate 3-epimerase, EC 5.-.-.-, 5.1.3.1, 5.1.3.22
   L-ribulose-5-phosphate ⇌ L-Xylulose 5-phosphate  (cytosol)
   Genes: STY4743

7. D-xylose aldose-ketose-isomerase, EC 5.3.1.5
   Xylose ⇌ D-Lyxulose  (cytosol)
   Genes: STY4137

8. UTP:alpha-D-glucose-1-phosphate uridylyltransferase, EC 2.7.7.9
   UTP + Glucose-1-phosphate ⇌ PPi + UDP-glucose  (cytosol)
   Genes: STY1298 and STY2308

9. 3-dehydro-L-gulonate-6-phosphate carboxy-lyase, EC 4.1.1.85
   H+ + 3-keto-L-gulonate-6-phosphate → CO2 + L-Xylulose 5-phosphate  (cytosol)
   Genes: STY4742

10. 3-Dehydro-L-gulonate:NADP+ 2-oxidoreductase, EC 1.1.1.130
   NADP + 3-Dehydro-L-gulonate ⇌ NADPH + H+ + 2,3-Dioxo-L-gulonate  (cytosol)
   Genes: STY4130

11. 3-Dehydro-L-gulonate:NAD+ 2-oxidoreductase, EC 1.1.1.130
   NAD + 3-Dehydro-L-gulonate ⇌ NADH + H+ + 2,3-Dioxo-L-gulonate  (cytosol)
   Genes: STY4130

12. D-Galacturonate aldose-ketose-isomerase, EC 5.3.1.12
   D-Galacturonate ⇌ D-Tagaturonate  (cytosol)
   Genes: STY3308

13. ATP:L-xylulose 1-phosphotransferase, EC 2.7.1.5
   ATP + L-Lyxulose ⇌ ADP + H+ + L-Xylulose 1-phosphate  (cytosol)
   Genes: STY3826

14. D-Mannonate:NAD+ 5-oxidoreductase, EC 1.1.1.57
   NAD + D-Mannonate ⇌ NADH + H+ + D-Fructuronate  (cytosol)
   Genes: STY3307 and STY1553

15. D-glucuronate aldose-ketose-isomerase, EC 5.3.1.12
   Glucuronate ⇌ D-Fructuronate  (cytosol)
   Genes: STY3308

16. D-mannonate hydro-lyase, EC 4.2.1.8
   D-Mannonate → H2O + 2-keto-3-deoxygluconate  (cytosol)
   Genes: STY3306

Subsystem: Pentose and glucuronate interconversions